Biosynthesis of antibiotics in Rhodotorula toruloides NP11 (part 2 of 2)
Subsystem of Rhodosporidium toruloides-GEM_v1.3.0 (ranaabarghout/kinGEMs), a genome-scale metabolic model of Rhodotorula toruloides NP11. It holds 276 reactions and 190 genes.
The model file names no subsystems; reactions are grouped by the subsystem or pathway that their identifiers have in BiGG, VMH, KEGG or MetaCyc, so a group may be only a fragment of its pathway.

reaction | equation | compartment | EC | gene rule | PMID
N-acteylglutamate synthase | acetyl-CoA + L-glutamate → CoA + H+ + N-acetyl-L-glutamate | mitochondrion | 2.3.1.1, 2.3.1.35 | RHTO_05134 | -
acetylglutamate kinase | ATP + N-acetyl-L-glutamate → ADP + N-acetyl-L-gamma-glutamyl phosphate | mitochondrion | 1.2.1.38, 2.7.2.8 | RHTO_01392 | -
N-acetyl-g-glutamyl-phosphate reductase | H+ + N-acetyl-L-gamma-glutamyl phosphate + NADPH → 2-acetamido-5-oxopentanoate + NADP(+) + phosphate | mitochondrion | 1.2.1.38, 2.7.2.8 | RHTO_01392 | -
aldehyde dehydrogenase (indole-3-acetaldehyde, NADP) | H2O + indol-3-ylacetaldehyde + NADP(+) → 2 H+ + indole-3-acetate + NADPH | mitochondrion | 1.2.1.5 | RHTO_02062 or RHTO_04310 or RHTO_04425 or RHTO_05838 | -
isocitrate dehydrogenase | isocitrate + NADP(+) → 2-oxoglutarate + CO2 + NADPH | mitochondrion | 1.1.1.42 | RHTO_04315 | -
oxoglutarate dehydrogenase (lipoamide) | 2-oxoglutarate + H+ + lipoamide → CO2 + S(8)-succinyldihydrolipoamide | mitochondrion | 1.2.4.2, 1.8.1.4, 2.3.1.61 | RHTO_02312 and RHTO_07893 and RHTO_07860 | -
oxoglutarate dehydrogenase (dihydrolipoamide S-succinyltransferase) | CoA + S(8)-succinyldihydrolipoamide → dihydrolipoamide + succinyl-CoA | mitochondrion | 1.2.4.2, 1.8.1.4, 2.3.1.61 | RHTO_02312 and RHTO_07893 and RHTO_07860 | -
glycine-cleavage complex (lipoamide) | dihydrolipoamide + NAD → H+ + lipoamide + NADH | mitochondrion | 1.2.4.2, 1.4.4.2, 1.8.1.4, 2.1.2.10, 2.3.1.61 | (RHTO_02312 and RHTO_07893 and RHTO_04225) or (RHTO_02312 and RHTO_07893 and RHTO_07860) or (RHTO_02808 and RHTO_01709 and RHTO_07893 and RHTO_06925) or RHTO_07860 | -
glycine-cleavage complex (lipoamide) | H+ + L-glycine + lipoamide → CO2 + S(8)-aminomethyldihydrolipoamide | mitochondrion | 1.4.4.2, 1.8.1.4, 2.1.2.10 | RHTO_02808 and RHTO_01709 and RHTO_07893 and RHTO_06925 | -
glycine-cleavage system (lipoamide) | S(8)-aminomethyldihydrolipoamide + THF → 5,10-methylenetetrahydrofolate + ammonium + dihydrolipoamide | mitochondrion | 1.4.4.2, 1.8.1.4, 2.1.2.10 | RHTO_02808 and RHTO_01709 and RHTO_07893 and RHTO_06925 | -
succinate-CoA ligase (ADP-forming) | ADP + phosphate + succinyl-CoA → ATP + CoA + succinate | mitochondrion | 6.2.1.5 | RHTO_05264 and RHTO_01205 | -
succinate dehydrogenase (ubiquinone-6) | succinate + ubiquinone-6 → fumarate + ubiquinol-6 | mitochondrion | 1.3.5.1 | RHTO_00723 and RHTO_05714 and RHTO_00534 and RHTO_06068 | -
fumarase | fumarate + H2O → (S)-malate | mitochondrion | 4.2.1.2 | RHTO_05746 | -
malate dehydrogenase | (S)-malate + NAD → H+ + NADH + oxaloacetate | mitochondrion | 1.1.1.37 | RHTO_04363 | -
2-methylcitrate synthase | H2O + oxaloacetate + propionyl-CoA → 2-methylcitrate + CoA + H+ | mitochondrion | 2.3.3.1 | RHTO_06409 | -
valine transaminase, mitochondiral | 2-oxoglutarate + L-valine → 3-methyl-2-oxobutanoate + L-glutamate | mitochondrion | 2.6.1.42 | RHTO_08045 | -
ornithine transacetylase | L-glutamate + N(2)-acetyl-L-ornithine → N-acetyl-L-glutamate + ornithine | mitochondrion | 2.3.1.1, 2.3.1.35 | RHTO_05134 | -
homocitrate synthase | 2-oxoglutarate + acetyl-CoA + H2O → CoA + H+ + homocitrate | mitochondrion | 2.3.3.14 | RHTO_06979 | -
2-methylcitrate dehydratase | homocitrate → but-1-ene-1,2,4-tricarboxylic acid + H2O | mitochondrion | 4.2.1.36 | RHTO_05318 | -
homoacontinate hydratase | but-1-ene-1,2,4-tricarboxylic acid + H2O → homoisocitrate | mitochondrion | 4.2.1.36 | RHTO_00539 or RHTO_05318 or RHTO_08030 | -
homoisocitrate dehydrogenase | homoisocitrate + NAD → 2-oxoadipic acid + CO2 + H+ + NADH | mitochondrion | 1.1.1.87 | RHTO_06717 | -
acetyl-CoA C-acyltransferase (palmitoyl-CoA) | 3-oxooctadecanoyl-CoA + CoA → acetyl-CoA + palmitoyl-CoA | peroxisome | 2.3.1.16 | RHTO_00300 or RHTO_02848 or RHTO_07118 | -
citrate synthase, peroxisomal | acetyl-CoA + H2O + oxaloacetate → citrate + CoA + H+ | peroxisome | 2.3.3.16 | RHTO_07345 | -
acetyl-CoA C-acyltransferase (tetracosanoyl-CoA) | 3-oxohexacosanoyl-CoA + CoA → acetyl-CoA + tetracosanoyl-CoA | peroxisome | 2.3.1.16 | RHTO_00300 or RHTO_02848 or RHTO_07118 | -
acetyl-CoA C-acyltransferase (myristoyl-CoA) | 3-oxopalmitoyl-CoA + CoA → acetyl-CoA + myristoyl-CoA | peroxisome | 2.3.1.16 | RHTO_00300 or RHTO_02848 or RHTO_07118 | -
acetyl-CoA C-acyltransferase (lauroyl-CoA) | 3-oxotetradecanoyl-CoA + CoA → acetyl-CoA + lauroyl-CoA | peroxisome | 2.3.1.16 | RHTO_00300 or RHTO_02848 or RHTO_07118 | -
acetyl-CoA C-acyltransferase (octanoyl-CoA) | 3-oxodecanoyl-CoA + CoA → acetyl-CoA + octanoyl-CoA | peroxisome | 2.3.1.16 | RHTO_00300 or RHTO_02848 or RHTO_07118 | -
acetyl-CoA C-acyltransferase (decanoyl-CoA) | 3-oxolauroyl-CoA + CoA → acetyl-CoA + decanoyl-CoA | peroxisome | 2.3.1.16 | RHTO_00300 or RHTO_02848 or RHTO_07118 | -
acetyl-CoA synthetase nuclear | acetate + ATP + CoA → acetyl-CoA + AMP + diphosphate | nucleus | 6.2.1.1 | RHTO_08027 | -
homocitrate synthase | 2-oxoglutarate + acetyl-CoA + H2O → CoA + H+ + homocitrate | nucleus | 2.3.3.14 | RHTO_06979 | -
adenosine monophosphate deaminase | AMP + H+ + H2O → ammonium + IMP | cytoplasm | 3.5.4.6 | RHTO_00810 | -
adenylate kinase | AMP + ATP → 2 ADP | cytoplasm | 2.7.4.3 | RHTO_03117 or RHTO_04701 | -
adenylate kinase | AMP + ATP → 2 ADP | mitochondrion | 2.7.4.10 | RHTO_02749 | -
adenylate kinase (GTP) | AMP + GTP → ADP + GDP | mitochondrion | 2.7.4.10 | RHTO_02749 | -
adenylosuccinate lyase | adenylo-succinate → AMP + fumarate | cytoplasm | 4.3.2.2 | RHTO_00111 | -
fumarase, cytoplasmic | fumarate + H2O → (S)-malate | cytoplasm | 4.2.1.2 | RHTO_05746 | -
malate dehydrogenase, cytoplasmic | (S)-malate + NAD → H+ + NADH + oxaloacetate | cytoplasm | 1.1.1.37 | RHTO_03745 | -
mitochondrial alcohol dehydrogenase | acetaldehyde + H+ + NADH → ethanol + NAD | mitochondrion | 1.1.1.1 | RHTO_03062 or RHTO_03098 or RHTO_04708 | -
aldehyde dehydrogenase (2-methylbutanol, NAD) | 2-methylbutanal + H+ + NADH → 2-methylbutanol + NAD | mitochondrion | 1.1.1.1 | RHTO_03062 or RHTO_03098 or RHTO_04708 | -
aldehyde dehydrogenase (2-phenylethanol, NAD) | H+ + NADH + phenylacetaldehyde → 2-phenylethanol + NAD | cytoplasm | 1.1.1.-, 1.1.1.1, 1.1.1.284 | RHTO_03062 or RHTO_03098 or RHTO_03559 | -
aldehyde dehydrogenase (2-phenylethanol, NAD) | H+ + NADH + phenylacetaldehyde → 2-phenylethanol + NAD | mitochondrion | 1.1.1.1 | RHTO_03062 or RHTO_03098 or RHTO_04708 | -
aldehyde dehydrogenase (2-phenylethanol, NADP) | H+ + NADPH + phenylacetaldehyde → 2-phenylethanol + NADP(+) | cytoplasm | 1.1.1.2 | RHTO_01922 or RHTO_01930 or RHTO_07249 or RHTO_07889 | -
aldehyde dehydrogenase (acetylaldehyde, NAD) | acetaldehyde + H2O + NAD → acetate + 2 H+ + NADH | mitochondrion | 1.2.1.5 | RHTO_02062 or RHTO_04310 or RHTO_04425 or RHTO_05838 | -
aldehyde dehydrogenase (indole-3-acetaldehyde, NAD) | H2O + indol-3-ylacetaldehyde + NAD → 2 H+ + indole-3-acetate + NADH | mitochondrion | 1.2.1.5 | RHTO_02062 or RHTO_04310 or RHTO_04425 or RHTO_05838 | -
aldehyde dehydrogenase (isoamyl alcohol, NAD) | 3-methylbutanal + H+ + NADH → isoamylol + NAD | mitochondrion | 1.1.1.1 | RHTO_03062 or RHTO_03098 or RHTO_04708 | -
aldehyde dehydrogenase (isobutyl alcohol, NAD) | H+ + isobutyraldehyde + NADH → isobutanol + NAD | mitochondrion | 1.1.1.1 | RHTO_03062 or RHTO_03098 or RHTO_04708 | -
aldehyde dehydrogenase (tryptophol, NAD) | H+ + indol-3-ylacetaldehyde + NADH → NAD + tryptophol | mitochondrion | 1.1.1.1 | RHTO_03062 or RHTO_03098 or RHTO_04708 | -
Aminobutyraldehyde dehydrogenase | 4-aminobutanal + H2O + NAD → gamma-aminobutyrate + 2 H+ + NADH | mitochondrion | 1.2.1.5 | RHTO_02062 or RHTO_04310 or RHTO_04425 or RHTO_05838 | -
aspartate kinase | ATP + L-aspartate → 4-phospho-L-aspartate + ADP | cytoplasm | 2.7.2.4 | RHTO_08097 | -
aspartate-semialdehyde dehydrogenase | 4-phospho-L-aspartate + H+ + NADPH → L-aspartate 4-semialdehyde + NADP(+) + phosphate | cytoplasm | 1.2.1.11 | RHTO_06811 | -
homoserine dehydrogenase (NADH) | H+ + L-aspartate 4-semialdehyde + NADH → L-homoserine + NAD | cytoplasm | 1.1.1.3 | RHTO_05802 | -
homoserine dehydrogenase (NADP) | H+ + L-aspartate 4-semialdehyde + NADPH → L-homoserine + NADP(+) | cytoplasm | 1.1.1.3 | RHTO_05802 | -
C-s24 sterol reductase | ergosta-5,7,22,24(28)-tetraen-3beta-ol + H+ + NADPH → ergosterol + NADP(+) | endoplasmic reticulum | 1.3.1.71 | RHTO_07628 | -
catalase | 2 hydrogen peroxide → 2 H2O + oxygen | cytoplasm | 1.11.1.6 | RHTO_01370 | -
catalase | 2 hydrogen peroxide → 2 H2O + oxygen | peroxisome | 1.11.1.6 | RHTO_01370 or RHTO_02929 | -
citrate to cis-aconitate(3-), cytoplasmic | citrate → cis-aconitate + H2O | cytoplasm | 4.2.1.3 | RHTO_00539 or RHTO_08030 | -
cis-aconitate(3-) to isocitrate | cis-aconitate + H2O → isocitrate | cytoplasm | 4.2.1.3 | RHTO_00539 or RHTO_08030 | -
cysteine synthase | hydrogen sulfide + O-acetyl-L-serine → acetate + H+ + L-cysteine | cytoplasm | 2.5.1.47, 2.5.1.49 | RHTO_02616 | -
D-fructose 1-phosphate D-glyceraldehyde-3-phosphate-lyase | D-fructose 1-phosphate → D-glyceraldehyde + dihydroxyacetone phosphate | cytoplasm | 4.1.2.13 | RHTO_03043 | -
formaldehyde dehydrogenase | formaldehyde + glutathione + NAD → H+ + NADH + S-formylglutathione | cytoplasm | 1.1.1.-, 1.1.1.1, 1.1.1.284 | RHTO_03559 | -
glycine hydroxymethyltransferase | L-serine + THF → 5,10-methylenetetrahydrofolate + H2O + L-glycine | mitochondrion | 2.1.2.1 | RHTO_04131 | -
glycine cleavage system | L-glycine + NAD + THF → 5,10-methylenetetrahydrofolate + ammonium + CO2 + NADH | mitochondrion | 1.4.4.2, 1.8.1.4, 2.1.2.10 | RHTO_02808 and RHTO_01709 and RHTO_07893 and RHTO_06925 | -
glycine-cleavage complex (lipoylprotein) | H+ + L-glycine + lipoylprotein → CO2 + S(8)-aminomethyldihydrolipoylprotein | mitochondrion | 1.4.4.2, 1.8.1.4, 2.1.2.10 | RHTO_02808 and RHTO_01709 and RHTO_07893 and RHTO_06925 | -
glycine-cleavage complex (lipoylprotein) | S(8)-aminomethyldihydrolipoylprotein + THF → 5,10-methylenetetrahydrofolate + ammonium + dihydrolipoylprotein | mitochondrion | 1.4.4.2, 1.8.1.4, 2.1.2.10 | RHTO_02808 and RHTO_01709 and RHTO_07893 and RHTO_06925 | -
glycine-cleavage complex (lipoylprotein) | dihydrolipoylprotein + NAD → H+ + lipoylprotein + NADH | mitochondrion | 1.4.4.2, 1.8.1.4, 2.1.2.10 | RHTO_02808 and RHTO_01709 and RHTO_07893 and RHTO_06925 | -
hexokinase (D-fructose:ATP) | ATP + D-fructose → ADP + D-fructose 6-phosphate + H+ | cytoplasm | 2.7.1.1 | RHTO_06072 or RHTO_06870 | -
hexokinase (D-glucose:ATP) | ATP + D-glucose → ADP + D-glucose 6-phosphate + H+ | cytoplasm | 2.7.1.1, 2.7.1.2 | RHTO_06072 or RHTO_06870 | -
glucose-6-phosphate isomerase | D-glucose 6-phosphate → D-fructose 6-phosphate | cytoplasm | 5.3.1.9 | RHTO_04058 | -
myo-inositol-1-phosphate synthase | D-glucose 6-phosphate → 1D-myo-inositol 1-phosphate | cytoplasm | 5.5.1.4 | RHTO_06468 | -
phosphoglucomutase | D-glucose 6-phosphate → D-glucose 1-phosphate | cytoplasm | 5.4.2.2 | RHTO_07820 | -
UTP-glucose-1-phosphate uridylyltransferase | D-glucose 1-phosphate + H+ + UTP → diphosphate + UDP-D-glucose | cytoplasm | 2.7.7.9 | RHTO_06551 | -
UDPglucose 4-epimerase | UDP-D-glucose → UDP-D-galactose | cytoplasm | 5.1.3.2, 5.1.3.3 | RHTO_00391 | -
hexokinase (D-mannose:ATP) | ATP + D-mannose → ADP + D-mannose 6-phosphate + H+ | cytoplasm | 2.7.1.1 | RHTO_06072 or RHTO_06870 | -
mannose-6-phosphate isomerase | D-mannose 6-phosphate → D-fructose 6-phosphate | cytoplasm | 5.3.1.8 | RHTO_04622 | -
isocitrate dehydrogenase (NADP+), peroxisomal | isocitrate + NADP(+) → 2-oxoglutarate + CO2 + NADPH | peroxisome | 1.1.1.42 | RHTO_04315 | -
aspartate transaminase | 2-oxoglutarate + L-aspartate → L-glutamate + oxaloacetate | peroxisome | 2.6.1.1 | RHTO_00425 | -
tyrosine transaminase | 3-(4-hydroxyphenyl)pyruvate + L-glutamate → 2-oxoglutarate + L-tyrosine | peroxisome | 2.6.1.1 | RHTO_00425 | -
L-erythro-4-hydroxyglutamate:2-oxoglutarate aminotransferase | 2-oxoglutarate + erythro-4-hydroxy-L-glutamic acid → 4-hydroxy-2-oxoglutarate + L-glutamate | peroxisome | 2.6.1.1 | RHTO_00425 | -
itaconate-CoA ligase (ADP-forming) | ATP + CoA + itaconate → ADP + itaconyl-CoA + phosphate | mitochondrion | 6.2.1.5 | RHTO_05264 and RHTO_01205 | -
L-allo-threonine aldolase | L-allothreonine → acetaldehyde + L-glycine | cytoplasm | 4.1.2.48 | RHTO_04175 or RHTO_05159 | -
L-hydroxyproline reductase (NADP) | 1-pyrroline-3-hydroxy-5-carboxylic acid + 2 H+ + NADPH → L-proline + NADP(+) | cytoplasm | 1.5.1.2 | RHTO_04419 | -
L-threonine deaminase | L-threonine → 2-oxobutanoate + ammonium | cytoplasm | 4.3.1.17, 4.3.1.19 | RHTO_04169 | -
L-threonine deaminase | L-threonine → 2-oxobutanoate + ammonium | mitochondrion | 4.3.1.19 | RHTO_06004 | -
2-aceto-2-hydroxybutanoate synthase | 2-oxobutanoate + H+ + pyruvate → (S)-2-acetyl-2-hydroxybutanoate + CO2 | mitochondrion | 2.2.1.6 | (RHTO_03988 and RHTO_03298) or RHTO_03298 | -
ketol-acid reductoisomerase (2-aceto-2-hydroxybutanoate) | (S)-2-acetyl-2-hydroxybutanoate + H+ + NADPH → (2R,3R)-2,3-dihydroxy-3-methylpentanoate + NADP(+) | mitochondrion | 1.1.1.86 | RHTO_04566 | -
dihydroxy-acid dehydratase (2,3-dihydroxy-3-methylpentanoate) | (2R,3R)-2,3-dihydroxy-3-methylpentanoate → (S)-3-methyl-2-oxopentanoate + H2O | mitochondrion | 4.2.1.9 | RHTO_06694 or RHTO_08062 | -
lanosterol synthase | (S)-2,3-epoxysqualene → lanosterol | cytoplasm | 5.4.99.7 | RHTO_04192 | -
cytochrome P450 lanosterol 14-alpha-demethylase (NADP) | 2 H+ + lanosterol + 3 NADPH + 3 oxygen → 4,4-dimethyl-5alpha-cholesta-8,14,24-trien-3beta-ol + formate + 4 H2O + 3 NADP(+) | cytoplasm | 1.14.13.70, 1.6.2.4 | RHTO_03865 and RHTO_06309 | -
C-14 sterol reductase | 4,4-dimethyl-5alpha-cholesta-8,14,24-trien-3beta-ol + H+ + NADPH → 14-demethyllanosterol + NADP(+) | cytoplasm | 1.3.1.70 | RHTO_02033 | -
C-4 sterol methyl oxidase (4,4-dimethylzymosterol) | 14-demethyllanosterol + 3 H+ + 3 NADPH + 3 oxygen → 4beta-methylzymosterol-4alpha-carboxylic acid + 4 H2O + 3 NADP(+) | cytoplasm | 1.14.13.72 | RHTO_02642 | -
C-3 sterol dehydrogenase (4-methylzymosterol) | 4beta-methylzymosterol-4alpha-carboxylic acid + NAD → 3-dehydro-4-methylzymosterol + CO2 + H+ + NADH | cytoplasm | 1.1.1.170 | RHTO_05176 | -
C-3 sterol keto reductase (4-methylzymosterol) | 3-dehydro-4-methylzymosterol + H+ + NADPH → 4alpha-methylzymosterol + NADP(+) | cytoplasm | 1.1.1.270 | RHTO_07171 | -
C-4 methyl sterol oxidase | 4alpha-methylzymosterol + H+ + NADPH + oxygen → H2O + NADP(+) + zymosterol intermediate 1a | cytoplasm | 1.14.13.72 | RHTO_02642 | -
C-4 methyl sterol oxidase | H+ + NADPH + oxygen + zymosterol intermediate 1a → 2 H2O + NADP(+) + zymosterol intermediate 1b | cytoplasm | 1.14.13.72 | RHTO_02642 | -
C-4 methyl sterol oxidase | H+ + NADPH + oxygen + zymosterol intermediate 1b → H2O + NADP(+) + zymosterol intermediate 1c | cytoplasm | 1.14.13.72 | RHTO_02642 | -
malate dehydrogenase, peroxisomal | (S)-malate + NAD → H+ + NADH + oxaloacetate | peroxisome | 1.1.1.37 | RHTO_03745 | -
nucleoside diphosphate kinase | ATP + dADP → ADP + dATP | cytoplasm | 2.7.4.6 | RHTO_03292 | -
nucleoside diphosphate kinase | ATP + dCDP → ADP + dCTP | cytoplasm | 2.7.4.6 | RHTO_03292 | -
nucleoside diphosphate kinase | ATP + dGDP → ADP + dGTP | cytoplasm | 2.7.4.6 | RHTO_03292 | -
nucleoside diphosphate kinase | ATP + dTDP → ADP + dTTP | cytoplasm | 2.7.4.6 | RHTO_03292 | -
nucleoside diphosphate kinase | ATP + GDP → ADP + GTP | cytoplasm | 2.7.4.6 | RHTO_03292 | -
nucleoside diphosphate kinase | ATP + IDP → ADP + ITP | cytoplasm | 2.7.4.6 | RHTO_03292 | -
nucleoside diphosphate kinase | ATP + dIDP → ADP + dITP | cytoplasm | 2.7.4.6 | RHTO_03292 | -
nucleoside diphosphate kinase | ATP + dUDP → ADP + dUTP | cytoplasm | 2.7.4.6 | RHTO_03292 | -
nucleoside-diphosphate kinase (ATP:UDP) | ATP + UDP → ADP + UTP | cytoplasm | 2.7.4.6 | RHTO_03292 | -
UDP-N-acetylglucosamine diphosphorylase | H+ + N-acetyl-alpha-D-glucosamine 1-phosphate + UTP → diphosphate + UDP-N-acetyl-alpha-D-glucosamine | cytoplasm | 2.7.7.23 | RHTO_00287 | -
phosphoacetylglucosamine mutase | N-acetyl-D-glucosamine 6-phosphate → N-acetyl-alpha-D-glucosamine 1-phosphate | cytoplasm | 5.4.2.3 | RHTO_01639 | -
phosphoglucosamine mutase | alpha-D-glucosamine 1-phosphate → alpha-D-glucosamine 6-phosphate | cytoplasm | 5.4.2.3 | RHTO_01639 | -
phosphomannomutase | D-mannose 1-phosphate → D-mannose 6-phosphate | cytoplasm | 5.4.2.8 | RHTO_04193 | -
phosphopentomutase | alpha-D-ribose 1-phosphate(2-) → ribose-5-phosphate | cytoplasm | 5.4.2.2, 5.4.2.7 | RHTO_01766 or RHTO_07820 | -
phosphoribosyl amino imidazolesuccinocarbozamide synthetase | ATP + L-aspartate + phosphoribosyl-carboxy-aminoimidazole → 5'-phosphoribosyl-4-(N-succinocarboxamide)-5-aminoimidazole + ADP + H+ + phosphate | cytoplasm | 6.3.2.6 | RHTO_04173 | -
adenylosuccinate lyase (AICAR) | 5'-phosphoribosyl-4-(N-succinocarboxamide)-5-aminoimidazole → AICAR + fumarate | cytoplasm | 4.3.2.2 | RHTO_00111 | -
phosphoribosylaminoimidazolecarboxamide formyltransferase | 10-formyl-THF + AICAR → phosphoribosyl-formamido-carboxamide + THF | cytoplasm | 2.1.2.3, 3.5.4.10 | RHTO_04819 | -
inosine monophosphate cyclohydrolase | phosphoribosyl-formamido-carboxamide → H2O + IMP | cytoplasm | 2.1.2.3, 3.5.4.10 | RHTO_04819 | -
pyrroline-5-carboxylate reductase | 1-pyrroline-5-carboxylate + 2 H+ + NADPH → L-proline + NADP(+) | cytoplasm | 1.5.1.2 | RHTO_04419 | -
pyruvate dehydrogenase | CoA + NAD + pyruvate → acetyl-CoA + CO2 + NADH | mitochondrion | 1.2.4.1, 1.8.1.4, 2.3.1.12 | RHTO_07250 and RHTO_01852 and RHTO_07893 and RHTO_01754 and RHTO_03543 | -
squalene epoxidase (NAD) | H+ + NADH + oxygen + squalene → (S)-2,3-epoxysqualene + H2O + NAD | endoplasmic reticulum | 1.14.14.17 | RHTO_01745 | -
squalene epoxidase (NADP) | H+ + NADPH + oxygen + squalene → (S)-2,3-epoxysqualene + H2O + NADP(+) | endoplasmic reticulum | 1.14.14.17 | RHTO_01745 | -
sulfate adenylyltransferase | ATP + H+ + sulphate → 5'-adenylyl sulfate + diphosphate | cytoplasm | 2.7.7.4 | RHTO_04408 | -
tetrahydrofolate aminomethyltransferase | 5,10-methenyl-THF + H2O → 5-formyltetrahydrofolic acid + H+ | mitochondrion | 1.4.4.2, 1.8.1.4, 2.1.2.10 | RHTO_02808 and RHTO_01709 and RHTO_07893 and RHTO_06925 | -
threonine aldolase | L-threonine → acetaldehyde + L-glycine | cytoplasm | 4.1.2.48 | RHTO_04175 or RHTO_05159 | -
acetyl-CoA C-acyltransferase (acetyl-CoA) | CoA + acetoacetyl-CoA → 2 acetyl-CoA | peroxisome | 2.3.1.16 | RHTO_00300 or RHTO_02848 or RHTO_07118 | -
acetyl-CoA C-acyltransferase (butanoyl-CoA) | CoA + 3-oxohexanoyl-CoA → acetyl-CoA + butanoyl-CoA | peroxisome | 2.3.1.16 | RHTO_00300 or RHTO_02848 or RHTO_07118 | -
acetyl-CoA C-acyltransferase (hexanoyl-CoA) | CoA + 3-oxooctanoyl-CoA → acetyl-CoA + hexanoyl-CoA | peroxisome | 2.3.1.16 | RHTO_00300 or RHTO_02848 or RHTO_07118 | -
acetyl-CoA C-acyltransferase (stearoyl-CoA) | CoA + 3-oxoicosanoyl-CoA → acetyl-CoA + stearoyl-CoA | peroxisome | 2.3.1.16 | RHTO_00300 or RHTO_02848 or RHTO_07118 | -
acetyl-CoA C-acyltransferase (icosanoyl-CoA) | CoA + 3-oxodocosanoyl-CoA → acetyl-CoA + icosanoyl-CoA | peroxisome | 2.3.1.16 | RHTO_00300 or RHTO_02848 or RHTO_07118 | -
acetyl-CoA C-acyltransferase (docosanoyl-CoA) | CoA + 3-oxotetracosanoyl-CoA → acetyl-CoA + docosanoyl-CoA | peroxisome | 2.3.1.16 | RHTO_00300 or RHTO_02848 or RHTO_07118 | -
acetyl-CoA C-acyltransferase (cis-tetradec-7-enoyl-CoA) | CoA + 3-oxo-cis-hexadec-9-enoyl-CoA → acetyl-CoA + cis-tetradec-7-enoyl-CoA | peroxisome | 2.3.1.16 | RHTO_00300 or RHTO_02848 or RHTO_07118 | -
acetyl-CoA C-acyltransferase (cis-dodec-5-enoyl-CoA) | CoA + 3-oxo-cis-tetradec-7-enoyl-CoA → acetyl-CoA + cis-dodec-5-enoyl-CoA | peroxisome | 2.3.1.16 | RHTO_00300 or RHTO_02848 or RHTO_07118 | -
acetyl-CoA C-acyltransferase (cis-dec-3-enoyl-CoA) | CoA + 3-oxo-cis-dodec-5-enoyl-CoA → acetyl-CoA + cis-dec-3-enoyl-CoA | peroxisome | 2.3.1.16 | RHTO_00300 or RHTO_02848 or RHTO_07118 | -
acetyl-CoA C-acyltransferase (cis-hexadec-7-enoyl-CoA) | CoA + 3-oxo-cis-octadec-9-enoyl-CoA → acetyl-CoA + cis-hexadec-7-enoyl-CoA | peroxisome | 2.3.1.16 | RHTO_00300 or RHTO_02848 or RHTO_07118 | -
acetyl-CoA C-acyltransferase (cis-tetradec-5-enoyl-CoA) | CoA + 3-oxo-cis-hexadec-7-enoyl-CoA → acetyl-CoA + cis-tetradec-5-enoyl-CoA | peroxisome | 2.3.1.16 | RHTO_00300 or RHTO_02848 or RHTO_07118 | -
acetyl-CoA C-acyltransferase (cis-dodec-3-enoyl-CoA) | CoA + 3-oxo-cis-tetradec-5-enoyl-CoA → acetyl-CoA + cis-dodec-3-enoyl-CoA | peroxisome | 2.3.1.16 | RHTO_00300 or RHTO_02848 or RHTO_07118 | -
arginase | H2O + L-arginine → ornithine + urea | cytoplasm | 3.5.3.1 | RHTO_05160 | -
ornithine carbamoyltransferase | carbamoyl phosphate + ornithine → H+ + L-citrulline + phosphate | cytoplasm | 2.1.3.3 | RHTO_06326 | -
argininosuccinate synthase | ATP + L-aspartate + L-citrulline → (N(omega)-L-arginino)succinic acid + AMP + diphosphate + H+ | cytoplasm | 6.3.4.5 | RHTO_05147 | -
argininosuccinate lyase | (N(omega)-L-arginino)succinic acid → fumarate + L-arginine | cytoplasm | 4.3.2.1 | RHTO_00558 | -
ornithine decarboxylase | H+ + ornithine → CO2 + putrescine | cytoplasm | 4.1.1.17 | RHTO_05034 | -